One subsystem of iJO1366 (dn8-bit/Muacc), a genome-scale metabolic model of Escherichia coli str. K-12 substr. MG1655: 10 reactions and 39 genes.

- NAD+ + D-Lactate <=> H+ + Pyruvate + NADH in the cytoplasm. D-lactate dehydrogenase (EC 1.1.1.28), encoded by dld or ldhA.
- CoA + Pyruvate + 2 flavodoxin semi oxidized <=> H+ + 2 Flavodoxin reduced + CO2 + Acetyl-CoA in the cytoplasm. pyruvate synthase (EC 1.2.7.1), encoded by (fldA and ydbK) or (fldB and ydbK).
- Acetaldehyde + CoA + NAD+ <=> H+ + NADH + Acetyl-CoA in the cytoplasm. acetaldehyde dehydrogenase (acetylating) (EC 1.2.1.10), encoded by mhpF or adhE.
- Phosphate + Acetyl-CoA <=> CoA + Acetyl phosphate in the cytoplasm. phosphotransacetylase (EC 2.3.1.8), encoded by pta or eutD.
- Acetate + ATP <=> ADP + Acetyl phosphate in the cytoplasm. acetate kinase (EC 2.7.2.1), encoded by (tdcD or ackA) or purT.
- CoA + Pyruvate => Formate + Acetyl-CoA in the cytoplasm. pyruvate formate lyase (EC 2.3.1.54), encoded by (((pflA and pflB) or (pflA and tdcE)) or (pflD and pflC)) or ((pflA and pflB) and grcA).
- H+ + Formate => CO2 + H2 in the cytoplasm. Formate-hydrogen lyase, encoded by (fdhF and (((((((((hyfA and hyfB) and hyfC) and hyfD) and hyfE) and hyfF) and hyfG) and hyfH) and hyfI) and hyfJ)) or (fdhF and (((((hycG and hycF) and hycE) and hycD) and hycC) and hycB)). Closed in the default model.
- CoA + Acetate + ATP => AMP + Diphosphate + Acetyl-CoA in the cytoplasm. acetyl-CoA synthetase (EC 6.2.1.1), encoded by acs.
- Ethanol + NAD+ <=> Acetaldehyde + H+ + NADH in the cytoplasm. alcohol dehydrogenase (ethanol) (EC 1.1.1.1), encoded by (adhP or adhE) or frmA.
- H+ + Oxaloacetate => Pyruvate + CO2 in the cytoplasm. oxaloacetate decarboxylase (EC 4.1.1.3), encoded by eda.

Genes: mhpF, adhE, fdhF, hyfA, hyfB, hyfC, hyfD, hyfE, hyfF, hyfG, hyfH, hyfI, hyfJ, hycG, hycF, hycE, hycD, hycC, hycB, dld, ldhA, acs, adhP, frmA, pta, eutD, fldA, ydbK, fldB, tdcD, ackA, purT, pflA, pflB, tdcE, pflD, pflC, grcA, eda

Subsystem: Pyruvate Metabolism